# Lipopolysaccharide biosynthesis - Oryza sativa japonica (Japanese rice) (RAPDB)
KEGG pathway dosa00540
Organism: Oryza sativa japonica (Japanese rice) (RAPDB) (Eukaryotes > Plants > Monocots > Grass family)
The steps and any description are KEGG's general ones. This genome's genes are matched to them by orthology.
Class: Metabolism > Glycan biosynthesis and metabolism

Lipopolysaccharide (LPS) is the major component of the outer membrane of Gram-negative bacteria consisting of three domains: a hydrophobic anchor called lipid A, a non-repeating core oligosaccharide (OS) and a repetitive glycan polymer called O-antigen or O-polysaccharide (O-PS). The enzymes for the biosynthesis of lipid A are well conserved among Gram-negative bacterial species. The core OS connecting lipid A with O-antigen is divided into inner and outer parts. Five core types, K-12 and R1-R4, are identified in Escherichia coli, with the common inner part composed of Kdo (ketodeoxyoctulosonic acid) and Hep (heptose) residues and the outer part made of various sugar residues. O-antigen is the most variable part used for serotyping of pathogenic Escherichia coli, where about 170 types are known. All three domains are involved in toxicity, pathogenicity, antimicrobial resistance and other activities.

Reactions
- UDP-N-acetyl-alpha-D-glucosamine => UDP-3-O-(3-hydroxytetradecanoyl)-N-acetylglucosamine. (3R)-3-Hydroxytetradecanoyl-[acyl-carrier protein] + UDP-N-acetyl-alpha-D-glucosamine <=> Acyl-carrier protein + UDP-3-O-(3-hydroxytetradecanoyl)-N-acetylglucosamine (R04567, EC 2.3.1.129). Catalysed by UDP-N-acetylglucosamine acyltransferase: Os01g0722100.
- UDP-3-O-(3-hydroxytetradecanoyl)-N-acetylglucosamine => UDP-3-O-(3-hydroxytetradecanoyl)-D-glucosamine. UDP-3-O-(3-hydroxytetradecanoyl)-N-acetylglucosamine + H2O <=> UDP-3-O-(3-hydroxytetradecanoyl)-D-glucosamine + Acetate (R04587, EC 3.5.1.108). Catalysed by UDP-3-O-[3-hydroxymyristoyl] N-acetylglucosamine deacetylase: Os03g0223900.
- UDP-2,3-bis(3-hydroxytetradecanoyl)glucosamine + Lipid X => Lipid A disaccharide. UDP-2,3-bis(3-hydroxytetradecanoyl)glucosamine + Lipid X <=> UDP + Lipid A disaccharide (R04606, EC 2.4.1.182). Catalysed by lipid-A-disaccharide synthase: Os01g0752600.
